Metabolic pathways - Klebsiella pneumoniae Kp52.145 (part 9 of 11)
KEGG pathway kpnk01100
Organism: Klebsiella pneumoniae Kp52.145 (Prokaryotes > Bacteria > Enterobacteria > Klebsiella)
Derived from the reference map by orthology, which does not show that the pathway is active here.

Further reactions:
* Hydroxyproline <=> L-1-Pyrroline-3-hydroxy-5-carboxylate. Hydroxyproline + NADP+ <=> L-1-Pyrroline-3-hydroxy-5-carboxylate + NADPH + H+ (R03293, EC 1.5.1.2). Catalysed by pyrroline-5-carboxylate reductase: proC.
* alpha-D-Ribose 1-phosphate <=> D-Ribose 5-phosphate (R01057, EC 5.4.2.2, 5.4.2.7). Catalysed by phosphoglucomutase: pgm; phosphopentomutase: deoB (BN49_4357).
* UMP <=> UTP. UTP + H2O <=> UMP + Diphosphate (R00662, EC 3.6.1.9, 3.6.1.-). Catalysed by nucleoside triphosphate diphosphatase: mazG; nucleoside triphosphate pyrophosphatase: yhdE; UTP pyrophosphatase: ygjP (BN49_0593).
* UMP <=> Uridine. UMP + H2O <=> Uridine + Orthophosphate (R00963, EC 3.1.3.5, 3.1.3.-). Catalysed by 5'-nucleotidase: nagD; 5'/3'-nucleotidase: surE; pyrimidine 5'-nucleotidase: yjjG; 5'-nucleotidase / UDP-sugar diphosphatase: ushA.
* UMP <=> Uracil. UMP + Diphosphate <=> Uracil + 5-Phospho-alpha-D-ribose 1-diphosphate (R00966, EC 2.4.2.9). Catalysed by uracil phosphoribosyltransferase: upp (BN49_4032).
* UMP <=> Uridine. UTP + Uridine <=> UDP + UMP (R00967). Catalysed by uridine kinase: udk.
* UMP <=> Uridine. GTP + Uridine <=> GDP + UMP (R00968, EC 2.7.1.48). Catalysed by uridine kinase: udk.
* UMP <=> Uridine. ITP + Uridine <=> IDP + UMP (R00970). Catalysed by uridine kinase: udk.
* UMP <=> Uridine. dGTP + Uridine <=> dGDP + UMP (R01880). Catalysed by uridine kinase: udk.
* UMP <=> Uridine. dTTP + Uridine <=> dTDP + UMP (R02097). Catalysed by uridine kinase: udk.
* UMP <=> Uridine. dCTP + Uridine <=> dCDP + UMP (R02327). Catalysed by uridine kinase: udk.
* UMP <=> Uridine. dUTP + Uridine <=> dUDP + UMP (R02332). Catalysed by uridine kinase: udk.
* UMP <=> Uracil. UMP + H2O <=> Uracil + D-Ribose 5-phosphate (R12955, EC 3.2.2.10). Catalysed by pyrimidine/purine-5'-nucleotide nucleosidase: ygdH.
* Riboflavin <=> FMN. FMN + H2O <=> Riboflavin + Orthophosphate (R00548, EC 3.1.3.102, 3.1.3.2). Catalysed by 4-phytase / acid phosphatase: unnamed protein product (BN49_1685), appA (BN49_4737); acid phosphatase (class B): aphA (BN49_4990); acid phosphatase (class A): phoN (BN49_2340); FMN hydrolase / 5-amino-6-(5-phospho-D-ribitylamino)uracil phosphatase: unnamed protein product; FMN hydrolase / 5-amino-6-(5-phospho-D-ribitylamino)uracil phosphatase: unnamed protein product.
* Thiamin diphosphate <=> Thiamin monophosphate. Thiamin diphosphate + H2O <=> Thiamin monophosphate + Orthophosphate (R00615, EC 3.6.1.-). Catalysed by ribosome biogenesis GTPase / thiamine phosphate phosphatase: rsgA.
* Thiamin diphosphate <=> Thiamin triphosphate. Thiamin diphosphate + ADP <=> Thiamin triphosphate + AMP (R11319, EC 2.7.4.3). Catalysed by adenylate kinase: adk.
* Inositol 1-phosphate <=> myo-Inositol. Inositol 1-phosphate + H2O <=> myo-Inositol + Orthophosphate (R01185, EC 3.1.3.25). Catalysed by myo-inositol-1(or 4)-monophosphatase: unnamed protein product, suhB.
* myo-Inositol <=> 2,4,6/3,5-Pentahydroxycyclohexanone. myo-Inositol + NAD+ <=> 2,4,6/3,5-Pentahydroxycyclohexanone + NADH + H+ (R01183, EC 1.1.1.18). Catalysed by myo-inositol 2-dehydrogenase / D-chiro-inositol 1-dehydrogenase: unnamed protein product (BN49_1549), iolG (BN49_4762).
* 2,4,6/3,5-Pentahydroxycyclohexanone <=> 3D-3,5/4-Trihydroxycyclohexane-1,2-dione. 2,4,6/3,5-Pentahydroxycyclohexanone <=> 3D-3,5/4-Trihydroxycyclohexane-1,2-dione + H2O (R02782, EC 4.2.1.44). Catalysed by inosose dehydratase: unnamed protein product (BN49_1546), unnamed protein product (BN49_2892), iolE (BN49_4760).
* 3D-3,5/4-Trihydroxycyclohexane-1,2-dione <=> 5-Deoxy-D-glucuronate. 3D-3,5/4-Trihydroxycyclohexane-1,2-dione + H2O <=> 5-Deoxy-D-glucuronate (R08603, EC 3.7.1.22). Catalysed by 3D-(3,5/4)-trihydroxycyclohexane-1,2-dione acylhydrolase (decyclizing): iolD (BN49_4763).
* 5-Deoxy-D-glucuronate <=> 2-Deoxy-5-keto-D-gluconic acid (R08503, EC 5.3.1.30). Catalysed by 5-deoxy-glucuronate isomerase: iolB (BN49_4766).
* Menaquinone <=> Menaquinol. Menaquinone + H+ + NADH <=> Menaquinol + NAD+ (R02964, EC 1.6.5.2). Catalysed by NAD(P)H dehydrogenase (quinone): unnamed protein product (BN49_4436); NAD(P)H dehydrogenase (quinone): wrbA (BN49_2118); NAD(P)H dehydrogenase (quinone): unnamed protein product (BN49_4828).
* 4-Hydroxybenzoate <=> 4-Hydroxybenzaldehyde. 4-Hydroxybenzaldehyde + NAD+ + H2O <=> 4-Hydroxybenzoate + NADH + H+ (R01293, EC 1.2.1.28). Catalysed by benzaldehyde dehydrogenase (NAD): unnamed protein product.
* 4-Hydroxybenzoate <=> 3,4-Dihydroxybenzoate. 4-Hydroxybenzoate + Oxygen + NADPH + H+ <=> 3,4-Dihydroxybenzoate + NADP+ + H2O (R01298, EC 1.14.13.2). Catalysed by p-hydroxybenzoate 3-monooxygenase: pobA (BN49_4377).
* 2-Polyprenyl-6-methoxyphenol <=> 2-Polyprenyl-6-methoxy-1,4-benzoquinone. 2-Polyprenyl-6-methoxyphenol + Oxygen <=> 2-Polyprenyl-6-methoxy-1,4-benzoquinone + H2O (R08773, EC 1.14.13.-). Catalysed by 2-octaprenyl-6-methoxyphenol hydroxylase: ubiH.
* 2-Polyprenyl-6-methoxy-1,4-benzoquinone <=> 2-Polyprenyl-3-methyl-6-methoxy-1,4-benzoquinone. 2-Polyprenyl-6-methoxy-1,4-benzoquinone + S-Adenosyl-L-methionine <=> 2-Polyprenyl-3-methyl-6-methoxy-1,4-benzoquinone + S-Adenosyl-L-homocysteine (R08774). Catalysed by demethylmenaquinone methyltransferase / 2-methoxy-6-polyprenyl-1,4-benzoquinol methylase: ubiE.
* 2-Polyprenyl-3-methyl-6-methoxy-1,4-benzoquinone <=> 2-Polyprenyl-3-methyl-5-hydroxy-6-methoxy-1,4-benzoquinone. 2-Polyprenyl-3-methyl-6-methoxy-1,4-benzoquinone + Reduced acceptor + Oxygen <=> 2-Polyprenyl-3-methyl-5-hydroxy-6-methoxy-1,4-benzoquinone + Acceptor + H2O (R08775, EC 1.14.13.-). Catalysed by 3-demethoxyubiquinol 3-hydroxylase: ubiF.
* Links Ubiquinol and Ubiquinone. 2 Ubiquinol + Oxygen + 4 H+ <=> 2 Ubiquinone + 2 H2O + 4 H+ (R11325, EC 7.1.1.7). Catalysed by cytochrome bd ubiquinol oxidase subunit I: cydA (BN49_1792), cydA2 (BN49_2291), unnamed protein product (BN49_3025), ubiquinol; cytochrome bd ubiquinol oxidase subunit II: ubiquinol, unnamed protein product (BN49_1793), cydB (BN49_2292), unnamed protein product (BN49_3026).
* Links Ubiquinol and Ubiquinone. 2 Ubiquinol + Oxygen + 8 H+ <=> 2 Ubiquinone + 2 H2O + 8 H+ (R11335, EC 7.1.1.3). Catalysed by cytochrome o ubiquinol oxidase subunit II: cyoA (BN49_1368); cytochrome o ubiquinol oxidase subunit I: cyoB (BN49_1367).
* L-Homocysteine <=> L-Methionine. S-Methyl-L-methionine + L-Homocysteine <=> 2 L-Methionine (R11063, EC 2.1.1.10). Catalysed by homocysteine S-methyltransferase: mmuM (BN49_1283).
* meso-2,6-Diaminoheptanedioate <=> UDP-N-acetylmuramoyl-L-alanyl-gamma-D-glutamyl-meso-2,6-diaminopimelate. ATP + UDP-N-acetylmuramoyl-L-alanyl-D-glutamate + meso-2,6-Diaminoheptanedioate <=> ADP + Orthophosphate + UDP-N-acetylmuramoyl-L-alanyl-gamma-D-glutamyl-meso-2,6-diaminopimelate (R02788, EC 6.3.2.13). Catalysed by UDP-N-acetylmuramoyl-L-alanyl-D-glutamate--2,6-diaminopimelate ligase: murE (BN49_4251).
* UDP-N-acetylmuramoyl-L-alanyl-gamma-D-glutamyl-meso-2,6-diaminopimelate <=> UDP-N-acetylmuramoyl-L-alanyl-D-glutamyl-6-carboxy-L-lysyl-D-alanyl-D-alanine. ATP + UDP-N-acetylmuramoyl-L-alanyl-gamma-D-glutamyl-meso-2,6-diaminopimelate + D-Alanyl-D-alanine <=> ADP + Orthophosphate + UDP-N-acetylmuramoyl-L-alanyl-D-glutamyl-6-carboxy-L-lysyl-D-alanyl-D-alanine (R04617, EC 6.3.2.10). Catalysed by UDP-N-acetylmuramoyl-tripeptide--D-alanyl-D-alanine ligase: murF (BN49_4250).
* UDP-N-acetylmuramoyl-L-alanyl-D-glutamyl-6-carboxy-L-lysyl-D-alanyl-D-alanine <=> Undecaprenyl-diphospho-N-acetylmuramoyl-L-alanyl-D-glutamyl-meso-2,6-diaminopimeloyl-D-alanyl-D-alanine. UDP-N-acetylmuramoyl-L-alanyl-D-glutamyl-6-carboxy-L-lysyl-D-alanyl-D-alanine + di-trans,poly-cis-Undecaprenyl phosphate <=> UMP + Undecaprenyl-diphospho-N-acetylmuramoyl-L-alanyl-D-glutamyl-meso-2,6-diaminopimeloyl-D-alanyl-D-alanine (R05630, EC 2.7.8.13). Catalysed by phospho-N-acetylmuramoyl-pentapeptide-transferase: mraY (BN49_4249).
* Undecaprenyl-diphospho-N-acetylmuramoyl-L-alanyl-D-glutamyl-meso-2,6-diaminopimeloyl-D-alanyl-D-alanine <=> Undecaprenyl-diphospho-N-acetylmuramoyl-(N-acetylglucosamine)-L-alanyl-D-glutamyl-meso-2,6-diaminopimeloyl-D-alanyl-D-alanine. Undecaprenyl-diphospho-N-acetylmuramoyl-L-alanyl-D-glutamyl-meso-2,6-diaminopimeloyl-D-alanyl-D-alanine + UDP-N-acetyl-alpha-D-glucosamine <=> Undecaprenyl-diphospho-N-acetylmuramoyl-(N-acetylglucosamine)-L-alanyl-D-glutamyl-meso-2,6-diaminopimeloyl-D-alanyl-D-alanine + UDP (R05032, EC 2.4.1.227). Catalysed by UDP-N-acetylglucosamine--N-acetylmuramyl-(pentapeptide) pyrophosphoryl-undecaprenol N-acetylglucosamine transferase: murG (BN49_4246).
* UDP-glucose <=> D-Glucose 1-phosphate. UDP-glucose + H2O <=> UMP + D-Glucose 1-phosphate (R00287, EC 3.6.1.9). Catalysed by nucleoside triphosphate diphosphatase: mazG.
* Sucrose <=> D-Glucose + D-Fructose. Sucrose + H2O <=> D-Fructose + D-Glucose (R00801, EC 3.2.1.20, 3.2.1.26). Catalysed by alpha-glucosidase: malZ (BN49_1318), unnamed protein product (BN49_1903); beta-fructofuranosidase: cscA (BN49_0847), scrB (BN49_1556).
* alpha,alpha-Trehalose <=> D-Glucose. alpha,alpha-Trehalose + H2O <=> 2 D-Glucose (R00010, EC 3.2.1.28). Catalysed by alpha,alpha-trehalase: treF (BN49_0248), treA (BN49_3407).
* UDP-glucose <=> alpha,alpha'-Trehalose 6-phosphate. UDP-glucose + alpha-D-Glucose 6-phosphate <=> UDP + alpha,alpha'-Trehalose 6-phosphate (R02737, EC 2.4.1.15). Catalysed by trehalose 6-phosphate synthase: otsA (BN49_3498).
* alpha,alpha'-Trehalose 6-phosphate <=> D-Glucose. H2O + alpha,alpha'-Trehalose 6-phosphate <=> D-Glucose + D-Glucose 6-phosphate (R00837, EC 3.2.1.122, 3.2.1.93). Catalysed by trehalose-6-phosphate hydrolase: treC (BN49_4786); maltose-6'-phosphate glucosidase: aglB (BN49_0022), malH (BN49_2792).
* alpha,alpha'-Trehalose 6-phosphate <=> alpha,alpha-Trehalose. alpha,alpha'-Trehalose 6-phosphate + H2O <=> alpha,alpha-Trehalose + Orthophosphate (R02778, EC 3.1.3.12). Catalysed by trehalose 6-phosphate phosphatase: unnamed protein product (BN49_3499).
* UDP-glucose <=> Cellulose. UDP-glucose + Cellulose <=> UDP + Cellulose (R02889, EC 2.4.1.12). Catalysed by cellulose synthase (UDP-forming): unnamed protein product (BN49_0223), bcsA (BN49_0234).
* Cellobiose <=> D-Glucose. Cellobiose + H2O <=> 2 D-Glucose (R00306, EC 3.2.1.21). Catalysed by beta-glucosidase: unnamed protein product.
* Cellodextrin <=> Cellobiose. Cellodextrin + (n-2) H2O <=> (n-2) D-Glucose + Cellobiose (R02887, EC 3.2.1.21). Catalysed by beta-glucosidase: unnamed protein product.
* beta-D-Glucoside <=> D-Glucose. beta-D-Glucoside + H2O <=> D-Glucose + ROH (R03527, EC 3.2.1.21). Catalysed by beta-glucosidase: unnamed protein product.
* D-Glucarate <=> 5-Dehydro-4-deoxy-D-glucarate. D-Glucarate <=> 5-Dehydro-4-deoxy-D-glucarate + H2O (R02752, EC 4.2.1.40). Catalysed by glucarate dehydratase: unnamed protein product (BN49_0984).
* 5-Dehydro-4-deoxy-D-glucarate <=> 2-Hydroxy-3-oxopropanoate. 5-Dehydro-4-deoxy-D-glucarate <=> Pyruvate + 2-Hydroxy-3-oxopropanoate (R02754, EC 4.1.2.20). Catalysed by 2-dehydro-3-deoxyglucarate aldolase: garL.
* D-Glucarate <=> 2-Dehydro-3-deoxy-D-glucarate. D-Glucarate <=> 2-Dehydro-3-deoxy-D-glucarate + H2O (R08056, EC 4.2.1.40). Catalysed by glucarate dehydratase: unnamed protein product.
* L-Gulonate <=> D-Fructuronate. L-Gulonate + NAD+ <=> D-Fructuronate + NADH + H+ (R10848, EC 1.1.1.380). Catalysed by L-gulonate 5-dehydrogenase: rspB (BN49_0499).
* L-Xylulose <=> L-Xylulose 1-phosphate. ATP + L-Xylulose <=> ADP + L-Xylulose 1-phosphate (R01902, EC 2.7.1.5). Catalysed by rhamnulokinase: rhaB (BN49_4643).
* L-Xylulose 1-phosphate <=> Glycolaldehyde. L-Xylulose 1-phosphate <=> Glycerone phosphate + Glycolaldehyde (R01785, EC 4.1.2.19). Catalysed by rhamnulose-1-phosphate aldolase: rhaD (BN49_4645).
* L-Arabinono-1,4-lactone <=> L-Arabinonate. L-Arabinono-1,4-lactone + H2O <=> L-Arabinonate (R02526, EC 3.1.1.15). Catalysed by L-arabinonolactonase: unnamed protein product (BN49_2801).
* L-Arabinose <=> L-Ribulose (R01761, EC 5.3.1.4). Catalysed by L-arabinose isomerase: araA (BN49_4279).
* O-Succinyl-L-homoserine <=> 2-Oxobutanoate. O-Succinyl-L-homoserine + H2O <=> 2-Oxobutanoate + Succinate + Ammonia (R00999, EC 2.5.1.48). Catalysed by cystathionine gamma-synthase: metB.
* O-Succinyl-L-homoserine <=> L-Homocysteine. O-Succinyl-L-homoserine + Hydrogen sulfide <=> L-Homocysteine + Succinate (R01288, EC 2.5.1.48). Catalysed by cystathionine gamma-synthase: metB.
* Toluate <=> cis-1,2-Dihydroxy-4-methylcyclohexa-3,5-diene-1-carboxylate. Toluate + Oxygen + NADPH + H+ <=> cis-1,2-Dihydroxy-4-methylcyclohexa-3,5-diene-1-carboxylate + NADP+ (R05291, EC 1.14.12.-). Catalysed by benzoate/toluate 1,2-dioxygenase subunit alpha: benA; benzoate/toluate 1,2-dioxygenase subunit beta: benB; benzoate/toluate 1,2-dioxygenase reductase component: benC.
* cis-1,2-Dihydroxy-4-methylcyclohexa-3,5-diene-1-carboxylate <=> 4-Methylcatechol. cis-1,2-Dihydroxy-4-methylcyclohexa-3,5-diene-1-carboxylate + NADP+ <=> 4-Methylcatechol + CO2 + NADPH + H+ (R05293, EC 1.3.1.67). Catalysed by dihydroxycyclohexadiene carboxylate dehydrogenase: benD.
* Indolepyruvate <=> Indole-3-acetaldehyde. Indolepyruvate <=> Indole-3-acetaldehyde + CO2 (R01974, EC 4.1.1.74). Catalysed by indolepyruvate decarboxylase: ipdC (BN49_3956).
* (Indol-3-yl)acetamide <=> Indole-3-acetate. (Indol-3-yl)acetamide + H2O <=> Indole-3-acetate + Ammonia (R03096, EC 3.5.1.4). Catalysed by amidase: clbL.
* Phenylacetyl-CoA <=> Phenylacetic acid. Phenylacetyl-CoA + H2O <=> Phenylacetic acid + CoA (R09840, EC 3.1.2.-). Catalysed by acyl-CoA thioesterase: paaI (BN49_2539).
* 3-Oxoadipyl-CoA <=> 3-Oxoadipate. Succinyl-CoA + 3-Oxoadipate <=> Succinate + 3-Oxoadipyl-CoA (R02990, EC 2.8.3.6). Catalysed by 3-oxoadipate CoA-transferase, alpha subunit: pcaI (BN49_2647); 3-oxoadipate CoA-transferase, beta subunit: pcaJ (BN49_2648).
* 3,4-Dihydroxyphenylacetaldehyde <=> 3,4-Dihydroxyphenylacetate. 3,4-Dihydroxyphenylacetaldehyde + NAD+ + H2O <=> 3,4-Dihydroxyphenylacetate + NADH + H+ (R03300, EC 1.2.1.39). Catalysed by phenylacetaldehyde dehydrogenase: unnamed protein product, feaB.
* 3-Hydroxyanthranilate <=> Cinnavalininate. 2 3-Hydroxyanthranilate + 4 Oxygen <=> Cinnavalininate + 2 Superoxide + 2 Hydrogen peroxide + 2 H+ (R02670, EC 1.11.1.21, 1.11.1.6). Catalysed by catalase: katE (BN49_2372); catalase-peroxidase: katG.
* Nicotinate D-ribonucleotide <=> Nicotinate. Nicotinate D-ribonucleotide + Diphosphate + ADP + Orthophosphate <=> Nicotinate + 5-Phospho-alpha-D-ribose 1-diphosphate + ATP + H2O + H+ (R01724, EC 6.3.4.21). Catalysed by nicotinate phosphoribosyltransferase: pncB (BN49_2062).
* Nicotinate <=> Nicotinamide. Nicotinamide + H2O <=> Nicotinate + Ammonia (R01268, EC 3.5.1.19). Catalysed by nicotinamidase/pyrazinamidase: pncA (BN49_2334).
* Nicotinate D-ribonucleotide <=> Deamino-NAD+. Deamino-NAD+ + H2O <=> AMP + Nicotinate D-ribonucleotide (R03004, EC 3.6.1.22, 3.6.1.9). Catalysed by NAD+ diphosphatase: nudC (BN49_4461); nucleoside triphosphate diphosphatase: mazG.
* Nicotinate D-ribonucleotide <=> Nicotinate D-ribonucleoside. Nicotinate D-ribonucleotide + H2O <=> Nicotinate D-ribonucleoside + Orthophosphate (R03346, EC 3.1.3.5). Catalysed by 5'-nucleotidase: nagD; 5'/3'-nucleotidase: surE; 5'-nucleotidase / UDP-sugar diphosphatase: ushA.
* Nicotinate D-ribonucleoside <=> Nicotinate. Nicotinate D-ribonucleoside + Orthophosphate <=> Nicotinate + alpha-D-Ribose 1-phosphate + H+ (R02295, EC 2.4.2.1). Catalysed by purine-nucleoside phosphorylase: deoD.
* NAD+ <=> NADP+. ATP + NAD+ <=> ADP + NADP+ (R00104, EC 2.7.1.23). Catalysed by NAD+ kinase: ppnK (BN49_1161).
* NAD+ <=> NADP+. NADPH + NAD+ <=> NADP+ + NADH (R00112, EC 1.6.1.1). Catalysed by NAD(P) transhydrogenase: sthA (BN49_4605).
* NAD+ <=> Nicotinamide. NAD+ + Histone N6-acetyl-L-lysine + H2O <=> Nicotinamide + Histone-L-lysine + O-Acetyl-ADP-ribose + H+ (R10633, EC 2.3.1.286). Catalysed by NAD-dependent protein deacetylase/lipoamidase: cobB (BN49_2204).
* NAD+ <=> Nicotinamide. NAD+ + Protein N6-acetyl-L-lysine + H2O <=> Nicotinamide + Protein lysine + O-Acetyl-ADP-ribose + H+ (R10634, EC 2.3.1.286). Catalysed by NAD-dependent protein deacetylase/lipoamidase: cobB.
* NAD+ <=> NADP+. NADPH + NAD+ + H+ <=> NADP+ + NADH + H+ (R13176, EC 7.1.1.1). Catalysed by proton-translocating NAD(P)+ transhydrogenase subunit alpha: unnamed protein product (BN49_2588); proton-translocating NAD(P)+ transhydrogenase subunit beta: pntB (BN49_2589).
* dGDP <=> dGTP. dGTP + Pyruvate <=> dGDP + Phosphoenolpyruvate (R01858, EC 2.7.1.40). Catalysed by pyruvate kinase: pykF, pykA.
* dGDP <=> dGMP. ATP + dGMP <=> ADP + dGDP (R02090, EC 2.7.4.8). Catalysed by guanylate kinase: gmk.
* dCDP <=> dCMP. ATP + dCMP <=> ADP + dCDP (R01665, EC 2.7.4.25). Catalysed by CMP/dCMP kinase: cmk.
* L-Alanine <=> D-Alanine (R00401, EC 5.1.1.1). Catalysed by alanine racemase: dadB (BN49_3412), alr1 (BN49_4992).
* (1R,6S)-1,6-Dihydroxycyclohexa-2,4-diene-1-carboxylate <=> Benzoate. Benzoate + NADPH + H+ + Oxygen <=> (1R,6S)-1,6-Dihydroxycyclohexa-2,4-diene-1-carboxylate + NADP+ (R05622, EC 1.14.12.10). Catalysed by benzoate/toluate 1,2-dioxygenase subunit alpha: benA; benzoate/toluate 1,2-dioxygenase subunit beta: benB; benzoate/toluate 1,2-dioxygenase reductase component: benC.
* Formate <=> CO2. Formate + NAD+ <=> H+ + CO2 + NADH (R00519, EC 1.17.1.9). Catalysed by formate dehydrogenase major subunit: fdoG (BN49_4670); formate dehydrogenase iron-sulfur subunit: fdoH (BN49_4672); formate dehydrogenase subunit gamma: fdoI (BN49_4673).
* 4-Guanidinobutanamide <=> 4-Guanidinobutanoate. 4-Guanidinobutanamide + H2O <=> 4-Guanidinobutanoate + Ammonia (R03180, EC 3.5.1.4). Catalysed by amidase: clbL.
* 4-Guanidinobutanoate <=> 4-Aminobutanoate. 4-Guanidinobutanoate + H2O <=> 4-Aminobutanoate + Urea (R01990, EC 3.5.3.7). Catalysed by guanidinobutyrase: unnamed protein product (BN49_1149).
* L-Arginine <=> D-Arginine (R00567, EC 5.1.1.10). Catalysed by amino-acid racemase: unnamed protein product.
* Indole <=> L-Tryptophan. L-Serine + Indole <=> L-Tryptophan + H2O (R00674, EC 4.2.1.20). Catalysed by tryptophan synthase alpha chain: trpA; tryptophan synthase beta chain: trpB.
* 3-Dehydroshikimate <=> Shikimate. Shikimate + PQQ <=> 3-Dehydroshikimate + PQQH2 (R02415, EC 1.1.5.8). Catalysed by quinate dehydrogenase (quinone): qumA (BN49_3047).
* Pyridoxal phosphate <=> Pyridoxamine phosphate. Pyridoxamine phosphate + H2O + Oxygen <=> Pyridoxal phosphate + Ammonia + Hydrogen peroxide (R00277, EC 1.4.3.5). Catalysed by pyridoxamine 5'-phosphate oxidase: pdxH.
* Pyridoxamine phosphate <=> Pyridoxamine. ATP + Pyridoxamine <=> ADP + Pyridoxamine phosphate (R02493, EC 2.7.1.35). Catalysed by pyridoxine kinase: pdxY, pdxK.
* D-Glucono-1,5-lactone <=> D-Glucose. D-Glucose + Ubiquinone <=> D-Glucono-1,5-lactone + Ubiquinol (R06620, EC 1.1.5.2). Catalysed by quinoprotein glucose dehydrogenase: gcd (BN49_4208).
* D-Gluconic acid <=> 6-Phospho-D-gluconate. ATP + D-Gluconic acid <=> ADP + 6-Phospho-D-gluconate (R01737, EC 2.7.1.12). Catalysed by gluconokinase: unnamed protein product (BN49_0315).
* 2-Dehydro-3-deoxy-D-gluconate <=> (4S)-4,6-Dihydroxy-2,5-dioxohexanoate. 2-Dehydro-3-deoxy-D-gluconate + NAD+ <=> (4S)-4,6-Dihydroxy-2,5-dioxohexanoate + NADH + H+ (R01542, EC 1.1.1.127). Catalysed by 2-dehydro-3-deoxy-D-gluconate 5-dehydrogenase: kduD (BN49_0842), yqeD (BN49_2376).
* O-Phospho-L-serine <=> L-Cysteine. O-Phospho-L-serine + Hydrogen sulfide <=> L-Cysteine + Orthophosphate (R07274, EC 2.5.1.47). Catalysed by cysteine synthase: unnamed protein product, cysK.
* Thiamine <=> 5-(2-Hydroxyethyl)-4-methylthiazole + 4-Amino-5-hydroxymethyl-2-methylpyrimidine. Thiamine + H2O <=> 4-Amino-5-hydroxymethyl-2-methylpyrimidine + 5-(2-Hydroxyethyl)-4-methylthiazole + H+ (R02133, EC 3.5.99.2). Catalysed by thiaminase (transcriptional activator TenA): unnamed protein product (BN49_2820), unnamed protein product (BN49_2895).
* Thiamine <=> Thiamin monophosphate. ATP + Thiamine <=> ADP + Thiamin monophosphate (R02134, EC 2.7.1.89). Catalysed by thiamine kinase: thiK (BN49_2190).
* 4-Amino-5-aminomethyl-2-methylpyrimidine <=> 4-Amino-5-hydroxymethyl-2-methylpyrimidine. 4-Amino-5-aminomethyl-2-methylpyrimidine + H2O <=> 4-Amino-5-hydroxymethyl-2-methylpyrimidine + Ammonia (R09993, EC 3.5.99.2). Catalysed by thiaminase (transcriptional activator TenA): unnamed protein product.
* Thymine <=> Thymidine. Thymidine + Orthophosphate <=> Thymine + 2-Deoxy-D-ribose 1-phosphate (R01570, EC 2.4.2.2, 2.4.2.4). Catalysed by thymidine phosphorylase: deoA (BN49_4358); purine/pyrimidine-nucleoside phosphorylase: unnamed protein product.
* Thymidine <=> dTMP. ATP + Thymidine <=> ADP + dTMP (R01567, EC 2.7.1.21). Catalysed by thymidine kinase: tdk (BN49_3309).
* dTTP <=> dTMP. dTTP + H2O <=> dTMP + Diphosphate (R11323, EC 3.6.1.9, 3.6.1.-). Catalysed by nucleoside triphosphate diphosphatase: mazG; nucleoside triphosphate pyrophosphatase: yhdE.
* dTMP <=> Thymine. dTMP + H2O <=> Thymine + 2-Deoxy-D-ribose 1-phosphate (R12956, EC 3.2.2.10). Catalysed by pyrimidine/purine-5'-nucleotide nucleosidase: ygdH.
* Thymidine <=> dTMP. dTMP + H2O <=> Thymidine + Orthophosphate (R01569, EC 3.1.3.5, 3.1.3.89, 3.1.3.-). Catalysed by 5'-nucleotidase: nagD; 5'/3'-nucleotidase: surE; 5'-deoxynucleotidase: unnamed protein product; pyrimidine 5'-nucleotidase: yjjG; 5'-nucleotidase / UDP-sugar diphosphatase: ushA.
* 7,8-Diaminononanoate <=> 8-Amino-7-(carboxyamino)nonanoate. 7,8-Diaminononanoate + CO2 <=> 8-Amino-7-(carboxyamino)nonanoate (R12933, EC 6.3.3.3). Catalysed by dethiobiotin synthetase: bioD, bioD2.
* 3-Hydroxypimeloyl-CoA <=> 3-Oxopimeloyl-CoA. 3-Hydroxypimeloyl-CoA + NAD+ <=> 3-Oxopimeloyl-CoA + NADH + H+ (R05305, EC 1.1.1.35). Catalysed by 3-hydroxyacyl-CoA dehydrogenase / enoyl-CoA hydratase / 3-hydroxybutyryl-CoA epimerase: fadJ; 3-hydroxyacyl-CoA dehydrogenase / enoyl-CoA hydratase / 3-hydroxybutyryl-CoA epimerase / enoyl-CoA isomerase: fadB.
* 3-Oxopimeloyl-CoA <=> Glutaryl-CoA. 3-Oxopimeloyl-CoA + CoA <=> Glutaryl-CoA + Acetyl-CoA (R05586, EC 2.3.1.16). Catalysed by acetyl-CoA acyltransferase: paaJ2, fadI, fadA.
* Biotin <=> Biotinyl-5'-AMP. ATP + Biotin <=> Diphosphate + Biotinyl-5'-AMP (R01074, EC 6.3.4.15). Catalysed by BirA family transcriptional regulator, biotin operon repressor / biotin---[acetyl-CoA-carboxylase] ligase: birA (BN49_4485).
* Biotinyl-5'-AMP <=> Holo-[carboxylase]. Biotinyl-5'-AMP + Apo-[carboxylase] <=> AMP + Holo-[carboxylase] (R05145, EC 6.3.4.15). Catalysed by BirA family transcriptional regulator, biotin operon repressor / biotin---[acetyl-CoA-carboxylase] ligase: birA.
* (S)-Allantoin <=> (R)(-)-Allantoin (R03925, EC 5.1.99.3). Catalysed by allantoin racemase: unnamed protein product (BN49_2883).
* Allantoate <=> (S)-Ureidoglycine. Allantoate + H2O <=> (S)-Ureidoglycine + Ammonia + CO2 (R02423, EC 3.5.3.9). Catalysed by allantoate deiminase: unnamed protein product (BN49_2850).
* Urea <=> HCO3-. Urea + 2 H2O <=> HCO3- + 2 Ammonia (R13420, EC 3.5.1.5). Catalysed by urease subunit alpha: ure1 (BN49_0640); urease subunit beta: ure2 (BN49_0641); urease subunit gamma: ure3 (BN49_0642).
* HCO3- <=> CO2. HCO3- + H+ <=> CO2 + H2O (R10092, EC 4.2.1.1). Catalysed by carbonic anhydrase: unnamed protein product (BN49_3111), can (BN49_4206), yadF (BN49_4752).
* (S)-Ureidoglycine <=> Glycine. (S)-Ureidoglycine + Glyoxylate <=> Glycine + Oxalureate (R10908, EC 2.6.1.112). Catalysed by (S)-ureidoglycine---glyoxylate transaminase: unnamed protein product (BN49_2851).
* Starch <=> Dextrin. Starch <=> Dextrin + Maltose (R02112, EC 3.2.1.1). Catalysed by alpha-amylase: malS (BN49_0175), amyA (BN49_3525); maltose alpha-D-glucosyltransferase / alpha-amylase: unnamed protein product (BN49_2936).
* Maltodextrin <=> Maltose. Maltodextrin + H2O <=> Maltose (R11262, EC 3.2.1.1). Catalysed by alpha-amylase: malS, amyA; maltose alpha-D-glucosyltransferase / alpha-amylase: unnamed protein product.
* Maltose <=> D-Glucose. Maltose + H2O <=> 2 D-Glucose (R00028, EC 3.2.1.20). Catalysed by alpha-glucosidase: malZ, unnamed protein product.
* Maltose <=> alpha,alpha-Trehalose (R01557, EC 5.4.99.16). Catalysed by maltose alpha-D-glucosyltransferase / alpha-amylase: unnamed protein product.
* Maltose <=> D-Glucose. Amylose + n D-Glucose <=> n Maltose (R05196, EC 2.4.1.25). Catalysed by 4-alpha-glucanotransferase: malQ.
* Tetrahydrobiopterin <=> 7,8-Dihydrobiopterin. Tetrahydrobiopterin + NADP+ <=> 7,8-Dihydrobiopterin + NADPH + H+ (R11765, EC 1.5.1.3). Catalysed by dihydrofolate reductase: folA.
* O-Acetyl-L-serine <=> S-Sulfo-L-cysteine. O-Acetyl-L-serine + Thiosulfate <=> S-Sulfo-L-cysteine + Acetate (R03132, EC 2.5.1.144). Catalysed by S-sulfo-L-cysteine synthase (O-acetyl-L-serine-dependent): cysM (BN49_3979).
* Naringenin <=> Naringenin 7-O-beta-D-glucoside. Naringenin 7-O-beta-D-glucoside + H2O <=> Naringenin + beta-D-Glucose (R13081, EC 3.2.1.21). Catalysed by beta-glucosidase: unnamed protein product.
* Tyramine <=> 4-Hydroxyphenylacetaldehyde. Tyramine + H2O + Oxygen <=> 4-Hydroxyphenylacetaldehyde + Ammonia + Hydrogen peroxide (R02382, EC 1.4.3.21). Catalysed by primary-amine oxidase: maoA.
* L-2,4-Diaminobutanoate <=> 1,3-Diaminopropane. L-2,4-Diaminobutanoate <=> 1,3-Diaminopropane + CO2 (R07650, EC 4.1.1.86). Catalysed by L-2,4-diaminobutyrate decarboxylase: ddc (BN49_2900).
* 1,3-Diaminopropane <=> 3-Aminopropanal. 1,3-Diaminopropane + Oxygen + H2O <=> 3-Aminopropanal + Ammonia + Hydrogen peroxide (R03139, EC 1.4.3.21). Catalysed by primary-amine oxidase: maoA.
* (S)-4-Hydroxymandelonitrile <=> Dhurrin. Dhurrin + H2O <=> (S)-4-Hydroxymandelonitrile + beta-D-Glucose (R10035, EC 3.2.1.21). Catalysed by beta-glucosidase: unnamed protein product.
* Galactosylceramide <=> Sulfatide. Sulfatide + H2O <=> Galactosylceramide + Sulfate (R04856, EC 3.1.6.1). Catalysed by arylsulfatase: atsA (BN49_1574).
* Reduced FMN <=> FMN. Reduced FMN + NADP+ <=> FMN + NADPH + H+ (R05706, EC 1.5.1.38). Catalysed by FMN reductase: ssuE.
* Reduced FMN <=> Prenylated FMNH2. Dimethylallyl phosphate + Reduced FMN <=> Prenylated FMNH2 + Orthophosphate (R11225, EC 2.5.1.129). Catalysed by flavin prenyltransferase: pad1, ubiX.
* 2-Hydroxyhepta-2,4-dienedioate <=> 2,4-Dihydroxyhept-2-enedioate. 2-Hydroxyhepta-2,4-dienedioate + H2O <=> 2,4-Dihydroxyhept-2-enedioate (R06897, EC 4.2.1.-). Catalysed by 2-oxo-hept-3-ene-1,7-dioate hydratase: hpaH (BN49_4410).
* 2-Oxohept-3-enedioate <=> 2,4-Dihydroxyhept-2-enedioate. 2-Oxohept-3-enedioate + H2O <=> 2,4-Dihydroxyhept-2-enedioate (R04132, EC 4.2.1.-). Catalysed by 2-oxo-hept-3-ene-1,7-dioate hydratase: hpaH.
* L-Ribulose 5-phosphate <=> L-Ribulose. ATP + L-Ribulose <=> ADP + L-Ribulose 5-phosphate (R02439, EC 2.7.1.16). Catalysed by L-ribulokinase: araB.
* S-(Hydroxymethyl)glutathione <=> S-Formylglutathione. S-(Hydroxymethyl)glutathione + NAD+ <=> S-Formylglutathione + NADH + H+ (R06983, EC 1.1.1.284). Catalysed by S-(hydroxymethyl)glutathione dehydrogenase / alcohol dehydrogenase: unnamed protein product.
* S-Formylglutathione <=> Formate. S-Formylglutathione + H2O <=> Formate + Glutathione (R00527, EC 3.1.2.12). Catalysed by S-formylglutathione hydrolase: yeiG (BN49_3808).
* Molybdoenzyme molybdenum cofactor <=> Guanylyl molybdenum cofactor. Molybdoenzyme molybdenum cofactor + GTP <=> Guanylyl molybdenum cofactor + Diphosphate (R11581, EC 2.7.7.77). Catalysed by molybdenum cofactor guanylyltransferase: mobA (BN49_4695).
* Ureidoacrylate <=> Aminoacrylate. Ureidoacrylate + H2O <=> Aminoacrylate + Carbamate (R09980, EC 3.5.1.110). Catalysed by ureidoacrylate peracid hydrolase: rutB.
* Dopamine <=> 3,4-Dihydroxyphenylacetaldehyde. Dopamine + H2O + Oxygen <=> 3,4-Dihydroxyphenylacetaldehyde + Ammonia + Hydrogen peroxide (R04300, EC 1.4.3.21). Catalysed by primary-amine oxidase: maoA.
* 5-Oxoproline <=> L-Glutamate. ATP + 5-Oxoproline + 2 H2O <=> ADP + Orthophosphate + L-Glutamate (R00251, EC 3.5.2.9). Catalysed by 5-oxoprolinase (ATP-hydrolysing) subunit A: unnamed protein product (BN49_1242), unnamed protein product (BN49_1778); 5-oxoprolinase (ATP-hydrolysing) subunit B: unnamed protein product (BN49_1776); 5-oxoprolinase (ATP-hydrolysing) subunit C: unnamed protein product (BN49_1241), unnamed protein product (BN49_1777).
* Propanoate <=> Propanoyl-CoA. ATP + Propanoate + CoA <=> AMP + Diphosphate + Propanoyl-CoA (R00925, EC 6.2.1.1). Catalysed by acetyl-CoA synthetase: acs.
